Path2Models BMID000000140356: Folate biosynthesis
Organism: Azospirillum lipoferum (strain 4B)
25 reactions and 30 genes.
The model assigns no subsystems; reactions are grouped by the KEGG pathway of their KEGG reaction, so a group may be only a fragment of its pathway. Arrows are two-way because the pipeline did not curate directions.

- H(+) + NADH(2-) + folate <-> dihydrofolate(2-) + NAD(+) in the intracellular. dihydrofolate:NAD+ oxidoreductase (EC 1.5.1.3), encoded by AZOLI_3018.
- H(+) + NADH(2-) + dihydrofolate(2-) <-> (6S)-5,6,7,8-tetrahydrofolate + NAD(+) in the intracellular. 5,6,7,8-tetrahydrofolate:NAD+ oxidoreductase (EC 1.5.1.3), encoded by AZOLI_3018.
- 2 H(+) + 2 NADH(2-) + folate <-> (6S)-5,6,7,8-tetrahydrofolate + 2 NAD(+) in the intracellular. 5,6,7,8-tetrahydrofolate:NAD+ oxidoreductase (EC 1.5.1.3), encoded by AZOLI_3018.
- H(+) + dihydrofolate(2-) + NADPH <-> NADP(+) + (6S)-5,6,7,8-tetrahydrofolate in the intracellular. 5,6,7,8-tetrahydrofolate:NADP+ oxidoreductase (EC 1.5.1.3), encoded by AZOLI_3018 or MetaCyc_GJAA_2807_MONOMER.
- H(+) + NADPH + folate <-> dihydrofolate(2-) + NADP(+) in the intracellular. dihydrofolate:NADP+ oxidoreductase (EC 1.5.1.3), encoded by AZOLI_3018.
- H(+) + dihydrofolate(2-) + ADP + phosphate <-> ATP + L-glutamate + 7,8-dihydropteroate in the intracellular. 7,8-dihydropteroate:L-glutamate ligase (ADP-forming) (EC 6.3.2.12, 6.3.2.17), encoded by AZOLI_2925 or MetaCyc_GJAA_2718_MONOMER.
- 2-Amino-4-hydroxy-6-hydroxymethyl-7,8-dihydropteridine diphosphate + 4-aminobenzoate <-> diphosphate(3-) + 7,8-dihydropteroate in the intracellular. 2-amino-4-hydroxy-6-hydroxymethyl-7,8-dihydropteridine-diphosphate:4-aminobenzoate 2-amino-4-hydroxydihydropteridine-6-methenyltransferase (EC 2.5.1.15), encoded by AZOLI_p50060 or MetaCyc_GJAA_5744_MONOMER.
- H2O + 7,8-dihydropteroate <-> 4-aminobenzoate + 2-amino-6-(hydroxymethyl)-7,8-dihydropteridin-4-ol in the intracellular. 2-amino-4-hydroxy-6-hydroxymethyl-7,8-dihydropteridine:4-aminobenzoate 2-amino-4-hydroxydihydropteridine-6-methenyltransferase (EC 2.5.1.15), encoded by AZOLI_p50060.
- H(+) + 2-Amino-4-hydroxy-6-hydroxymethyl-7,8-dihydropteridine diphosphate + AMP <-> ATP + 2-amino-6-(hydroxymethyl)-7,8-dihydropteridin-4-ol in the intracellular. ATP:2-amino-4-hydroxy-6-hydroxymethyl-7,8-dihydropteridine 6'-pyrophosphotransferase (EC 2.7.6.3), encoded by AZOLI_p10810 or MetaCyc_GJAA_3661_MONOMER.
- 7,8-dihydroneopterin <-> glycolaldehyde + 2-amino-6-(hydroxymethyl)-7,8-dihydropteridin-4-ol in the intracellular. 2-amino-4-hydroxy-6-(D-erythro-1,2,3-trihydroxypropyl)-7,8-dihydropteridine glycolaldehyde-lyase (EC 4.1.2.25), encoded by AZOLI_p10708 or AZOLI_p10811 or AZOLI_p10900 or AZOLI_p40330 or MetaCyc_GJAA_5392_MONOMER or MetaCyc_GJAA_3578_MONOMER or MetaCyc_GJAA_3739_MONOMER.
- H(+) + pyruvate + 4-aminobenzoate <-> 4-amino-4-deoxychorismate(1-) in the intracellular. 4-amino-4-deoxychorismate pyruvate-lyase (EC 4.1.3.38), encoded by MetaCyc_GJAA_4942_MONOMER.
- chorismate(2-) + L-glutamine zwitterion <-> 4-amino-4-deoxychorismate(1-) + L-glutamate in the intracellular. chorismate:L-glutamine aminotransferase (EC 2.6.1.85), encoded by AZOLI_p10880 or AZOLI_p30458 or MetaCyc_GJAA_4943_MONOMER or MetaCyc_GJAA_3722_MONOMER or MetaCyc_GJAA_1019_MONOMER.
- Tetrahydrofolyl-[Glu](n) + ATP + L-glutamate <-> Tetrahydrofolyl-[Glu](n) + ADP + phosphate in the intracellular. Tetrahydrofolyl-[Glu](n):L-glutamate gamma-ligase (ADP-forming) (EC 6.3.2.17), encoded by AZOLI_2925.
- ATP + (6S)-5,6,7,8-tetrahydrofolate + L-glutamate <-> a tetrahydrofolate-glutamate + ADP + phosphate in the intracellular. Tetrahydrofolate:L-glutamate gamma-ligase (ADP-forming) (EC 6.3.2.17), encoded by AZOLI_2925.
- H2O + GTP <-> diphosphate(3-) + cyclic pyranopterin monophosphate hydrate in the intracellular. GTP 8,9-lyase (cyclic pyranopterin monophosphate-forming) (EC 4.1.99.18), encoded by AZOLI_0623 or AZOLI_1093.
- cyclic pyranopterin monophosphate hydrate + 2 a sulfur acceptor <-> Molybdopterin in the intracellular. R09395, encoded by AZOLI_1303 or AZOLI_1304 or AZOLI_p20535.
- H2O + 7,8-dihydroneopterin 3'-triphosphate(4-) <-> H(+) + diphosphate(3-) + 7,8-dihydroneopterin 3'-phosphate(2-) in the intracellular. R04638 (EC 3.6.1.-, 3.6.1.n4), no gene assigned.
- phosphate + 7,8-dihydroneopterin <-> 7,8-dihydroneopterin 3'-phosphate(2-) + H2O in the intracellular. R04621 (EC 3.6.1.-), no gene assigned.
- 2 H(+) + 2 NADPH + folate <-> 2 NADP(+) + (6S)-5,6,7,8-tetrahydrofolate in the intracellular. 5,6,7,8-tetrahydrofolate:NADP+ oxidoreductase (EC 1.5.1.3), encoded by AZOLI_3018.
- 3 H(+) + 7-cyano-7-deazaguanine + 2 NADPH <-> 7-ammoniomethyl-7-deazaguanine + 2 NADP(+) in the intracellular. 7-aminomethyl-7-carbaguanine:NADP+ oxidoreductase (EC 1.7.1.13), encoded by AZOLI_2152 or MetaCyc_GJAA_1986_MONOMER.
- H(+) + H2O + 7,8-dihydroneopterin 3'-triphosphate(4-) <-> 2,5-Diamino-6-(5'-triphosphoryl-3',4'-trihydroxy-2'-oxopentyl)- amino-4-oxopyrimidine in the intracellular. 2-Amino-4-hydroxy-6-(erythro-1,2,3-trihydroxypropyl) dihydropteridine triphosphate hydrolase (EC 3.5.4.16), encoded by AZOLI_3091.
- H(+) + triaminopyrimidine triphosphate <-> 2,5-Diamino-6-(5'-triphosphoryl-3',4'-trihydroxy-2'-oxopentyl)- amino-4-oxopyrimidine in the intracellular. 2,5-Diaminopyrimidine nucleoside triphosphate mutase (EC 3.5.4.16), encoded by AZOLI_3091.
- H(+) + H2O + GTP <-> Formamidopyrimidine nucleoside triphosphate in the intracellular. GTP 8,9-hydrolase (EC 3.5.4.16), encoded by AZOLI_3091.
- H2O + Formamidopyrimidine nucleoside triphosphate <-> 2 H(+) + formate + triaminopyrimidine triphosphate in the intracellular. formamidopyrimidine nucleoside triphosphate amidohydrolase (EC 3.5.4.16), encoded by AZOLI_3091.
- H(+) + H2O + 7-cyano-7-deazaguanine + ADP + phosphate <-> NH4(+) + ATP + 7-carboxy-7-deazaguanine in the intracellular. 7-carboxy-7-carbaguanine:ammonia ligase (ADP-forming) (EC 6.3.4.20), encoded by AZOLI_0491.